Organism: Rattus norvegicus
Category: Metabolic

## Summary
A triglyceride (TG, triacylglycerol, TAG, or triacylglyceride) is an ester derived from glycerol and three fatty acids. Triglycerides are the main constituents of body fat in humans and other animals, as well as vegetable fat. They are also present in the blood to enable the bidirectional transference of adipose fat and blood glucose from the liver, and are a major component of human skin oils (Wikipedia). De novo biosynthesis of triglycerides is also known as the phosphatidic acid pathway, and it is mainly associated with the liver and adipose tissue. All membrane-localized enzymes are coloured dark green in the image. First, dihydroxyacetone phosphate (or glycerone phosphate) from glycolysis is used by the cytosolic enzyme glycerol-3-phosphate dehydrogenase [NAD(+)] to synthesize sn-glycerol 3-phosphate. Second, the mitochondrial outer membrane enzyme glycerol-3-phosphate acyltransferase esterifies an acyl-group to the sn-1 position of sn-glycerol 3-phosphate to form 1-acyl-sn-glycerol 3-phosphate (lysophosphatidic acid or LPA). The next three steps are localized to the endoplasmic reticulum membrane. The enzyme 1-acyl-sn-glycerol-3-phosphate acyltransferase converts LPA into phosphatidic acid (1,2-diacyl-sn-glycerol 3-phosphate) by esterifying an acyl-group to the sn-2 position of the glycerol backbone. Next, magnesium-dependent phosphatidate phosphatase catalyzes the conversion of phosphatidic acid into diacylglycerol. Last, the enzyme diacylglycerol O-acyltransferase synthesizes triacylglycerol from diacylglycerol and a fatty acyl-CoA.

## Reactions and transport
1. NADH + Dihydroxyacetone phosphate + Hydrogen Ion => NAD + Glycerol 3-phosphate; catalysed by Glycerol-3-phosphate dehydrogenase [NAD(+)], cytoplasmic (Gpd1l)
2. Eicosadienoyl-CoA + Glycerol 3-phosphate => Coenzyme A + LPA(20:2(11Z,14Z)/0:0); catalysed by Glycerol-3-phosphate acyltransferase 2, mitochondrial (Gpat2)
3. Transport: LPA(20:2(11Z,14Z)/0:0) [Mitochondrial Outer Membrane] => LPA(20:2(11Z,14Z)/0:0) [Endoplasmic Reticulum Membrane]
4. Dihomo-gamma-Linolenoyl-CoA + LPA(20:2(11Z,14Z)/0:0) => Coenzyme A + PA(20:2(11Z,14Z)/20:3(8Z,11Z,14Z)); catalysed by 1-acylglycerol-3-phosphate O-acyltransferase 1
5. Water + PA(20:2(11Z,14Z)/20:3(8Z,11Z,14Z)) => DG(20:2(11Z,14Z)/20:3(8Z,11Z,14Z)/0:0) + Phosphate; catalysed by Lipin 2
6. Docosahexaenoyl-CoA + DG(20:2(11Z,14Z)/20:3(8Z,11Z,14Z)/0:0) => Coenzyme A + TG(20:2(11Z,14Z)/20:3(8Z,11Z,14Z)/22:6(4Z,7Z,10Z,13Z,16Z,19Z)); catalysed by Diacylglycerol O-acyltransferase (Dgat1)

## Linked pathways
Glycolysis via Dihydroxyacetone phosphate

## Proteins
Glycerol-3-phosphate dehydrogenase [NAD(+)] (Gpd1l, D3ZAP9); Glycerol-3-phosphate acyltransferase 2, mitochondrial (Gpat2, D3ZI76); 1-acylglycerol-3-phosphate O-acyltransferase 1; Lipin 2; Diacylglycerol O-acyltransferase 1 (Dgat1, Q9ERM3)

## Metabolites
Coenzyme A; DG(20:2(11Z,14Z)/20:3(8Z,11Z,14Z)/0:0); Dihomo-gamma-Linolenoyl-CoA; Dihydroxyacetone phosphate; Docosahexaenoyl-CoA; Eicosadienoyl-CoA; Glycerol 3-phosphate; Hydrogen Ion; LPA(20:2(11Z,14Z)/0:0); NAD; NADH; PA(20:2(11Z,14Z)/20:3(8Z,11Z,14Z)); Phosphate; TG(20:2(11Z,14Z)/20:3(8Z,11Z,14Z)/22:6(4Z,7Z,10Z,13Z,16Z,19Z)); Water

Pathway: De Novo Triacylglycerol Biosynthesis TG(20:2(11Z,14Z)/20:3(8Z,11Z,14Z)/22:6(4Z,7Z,10Z,13Z,16Z,19Z)) (SMP0091784, PW092805)